output_pathwaytools_HS (PaulineGHG/aucomana): chitin degradation II (Vibrio)
Organism: an organism or community that the file does not name
3 reactions and 2 genes.

1. bifunctional chitinase/lysozyme
   chitin + H2O -> 2 a chitodextrin  (cytosol)
   Genes: EcHS_A3533

2. chitotriose β-N-acetylglucosaminidase
   N,N',N''-triacetylchitotriose + H2O -> N,N'-diacetylchitobiose + N-Acetyl-D-glucosamine  (cytosol)
   Genes: EcHS_A1230

3. N,N'-diacetylchitobiose β-N-acetylglucosaminidase
   N,N'-diacetylchitobiose + H2O -> 2 N-Acetyl-D-glucosamine  (cytosol)
   Genes: EcHS_A1230

Genes: EcHS_A3533, EcHS_A1230